Galactose metabolism in Salmonella enterica subsp. enterica serovar Typhi str. P-stx-12
Subsystem of Path2Models BMID000000141630, a genome-scale metabolic model of Salmonella enterica subsp. enterica serovar Typhi str. P-stx-12. It holds 29 reactions and 37 genes.
The model assigns no subsystems; reactions are grouped by the KEGG pathway of their KEGG reaction, so a group may be only a fragment of its pathway. Arrows are two-way because the pipeline did not curate directions.

reaction | equation | compartment | EC | gene rule | PMID
alpha-D-Glucose 1-phosphate 1,6-phosphomutase | alpha-D-glucose 6-phosphate(2-) ⇌ alpha-D-glucose 1-phosphate(2-) | intracellular | 5.4.2.10, 5.4.2.2, 5.4.2.5, 5.4.2.6, 5.4.2.8 | STBHUCCB_23060 or MetaCyc_GH9O_2836_MONOMER | -
UTP:alpha-D-glucose-1-phosphate uridylyltransferase | H(+) + diphosphate(3-) + UDP-D-glucose(2-) ⇌ H(+) + UTP (3-) + alpha-D-glucose 1-phosphate(2-) | intracellular | 2.7.7.9 | STBHUCCB_17680 or STBHUCCB_8260 or MetaCyc_GH9O_930_MONOMER or MetaCyc_GH9O_1487_MONOMER | -
UDP-glucose:alpha-D-galactose-1-phosphate uridylyltransferase | alpha-D-galactose 1-phosphate(2-) + UDP-D-glucose(2-) ⇌ alpha-D-glucose 1-phosphate(2-) + UDP-alpha-D-galactose | intracellular | 2.7.7.12 | STBHUCCB_22380 or MetaCyc_GH9O_2743_MONOMER | -
UDP-glucose 4-epimerase | UDP-D-glucose(2-) ⇌ UDP-alpha-D-galactose | intracellular | 5.1.3.2 | STBHUCCB_22370 or MetaCyc_GH9O_2742_MONOMER | -
UTP:alpha-D-galactose-1-phosphate uridylyltransferase | H(+) + diphosphate(3-) + UDP-alpha-D-galactose ⇌ H(+) + UTP (3-) + alpha-D-galactose 1-phosphate(2-) | intracellular | 2.7.7.10 | STBHUCCB_22380 or MetaCyc_GH9O_2743_MONOMER | -
ATP:D-galactose 1-phosphotransferase | H(+) + alpha-D-galactose 1-phosphate(2-) + ADP ⇌ ATP + D-galactopyranose | intracellular | 2.7.1.6 | STBHUCCB_22390 | -
R03634 | raffinose + D-galactopyranose ⇌ stachyose + H2O | intracellular | 3.2.1.22 | STBHUCCB_44470 | -
R05549 | melibiose + D-galactopyranose ⇌ manninotriose + H2O | intracellular | 3.2.1.22 | STBHUCCB_44470 | -
Raffinose galactohydrolase | H2O + raffinose ⇌ sucrose + D-galactopyranose | intracellular | 3.2.1.22 | STBHUCCB_44470 | -
Galactosylglycerol galactohydrolase | H2O + 3-beta-D-galactosyl-sn-glycerol ⇌ alditol + D-galactopyranose | intracellular | 3.2.1.22 | STBHUCCB_44470 | -
Epimelibiose galactohydrolase | H2O + Epimelibiose ⇌ D-mannopyranose + D-galactopyranose | intracellular | 3.2.1.22 | STBHUCCB_44470 | -
Melibiitol galactohydrolase | H2O + 1-O-β-D-glucopyranosyl-D-mannitol ⇌ D-glucitol + D-galactopyranose | intracellular | 3.2.1.22 | STBHUCCB_44470 | -
3-O-alpha-D-Galactosyl-1D-myo-inositol galactohydrolase | H2O + alpha-D-galactosyl-(1->3)-1D-myo-inositol ⇌ myo-inositol + D-galactopyranose | intracellular | 3.2.1.22 | STBHUCCB_44470 | -
melibiose galactohydrolase | melibiose + H2O ⇌ D-glucopyranose + D-galactopyranose | intracellular | 3.2.1.20, 3.2.1.22 | STBHUCCB_44470 | -
sucrose glucohydrolase | sucrose + H2O ⇌ beta-D-fructofuranose + D-glucopyranose | intracellular | 3.2.1.10, 3.2.1.20, 3.2.1.26, 3.2.1.48 | STBHUCCB_26040 or STBHUCCB_37910 | -
UTP:D-Tagatose 6-phosphate 1-phosphotransferase | 2 H(+) + D-tagatose 1,6-bisphosphate + UDP ⇌ UTP (3-) + D-tagatofuranose 6-phosphate(2-) | intracellular | 2.7.1.11 | STBHUCCB_12950 or STBHUCCB_33570 or STBHUCCB_37400 | -
Galactitol-1-phosphate:NAD oxidoreductase | H(+) + NADH(2-) + D-tagatofuranose 6-phosphate(2-) ⇌ galactitol 1-phosphate + NAD(+) | intracellular | 1.1.1.-, 1.1.1.251 | STBHUCCB_33650 or MetaCyc_GH9O_4061_MONOMER | -
Protein-N(pai)-phosphohistidine:sugar N(pai)-phosphotransferase | 2 H(+) + galactitol 1-phosphate + Protein histidine ⇌ galactitol + Protein N(pi)-phospho-L-histidine | intracellular | 2.7.1.69 | STBHUCCB_16200 or STBHUCCB_16210 or STBHUCCB_16230 or STBHUCCB_33620 or STBHUCCB_33630 or STBHUCCB_33640 or STBHUCCB_39340 or STBHUCCB_39350 or STBHUCCB_39360 | -
ATP:D-tagatose-6-phosphate 1-phosphotransferase | H(+) + D-tagatose 1,6-bisphosphate + ADP ⇌ ATP + D-tagatofuranose 6-phosphate(2-) | intracellular | 2.7.1.11, 2.7.1.144, 2.7.1.145, 2.7.1.56 | STBHUCCB_12950 or STBHUCCB_33570 or STBHUCCB_37400 or MetaCyc_GH9O_2011_MONOMER | -
CTP:D-Tagatose 6-phosphate 1-phosphotransferase | 2 H(+) + D-tagatose 1,6-bisphosphate + CDP ⇌ CTP(3-) + D-tagatofuranose 6-phosphate(2-) | intracellular | 2.7.1.11 | STBHUCCB_12950 or STBHUCCB_33570 or STBHUCCB_37400 | -
ITP:D-Tagatose 6-phosphate 1-phosphotransferase | 2 H(+) + D-tagatose 1,6-bisphosphate + IDP ⇌ ITP(3-) + D-tagatofuranose 6-phosphate(2-) | intracellular | 2.7.1.11 | STBHUCCB_12950 or STBHUCCB_33570 or STBHUCCB_37400 | -
UDP-D-galactopyranose furanomutase | UDP-alpha-D-galactose ⇌ UDP-alpha-D-galactofuranose | intracellular | 5.4.99.9 | MetaCyc_GH9O_2810_MONOMER | -
ATP:alpha-D-glucose 6-phosphotransferase | H(+) + alpha-D-glucose 6-phosphate(2-) + ADP ⇌ ATP + alpha-D-glucose | intracellular | 2.7.1.1, 2.7.1.2 | STBHUCCB_4870 | -
alpha-D-Glucose 6-phosphate phosphohydrolase | H2O + alpha-D-glucose 6-phosphate(2-) ⇌ phosphate + alpha-D-glucose | intracellular | 3.1.3.9 | STBHUCCB_4870 | -
D-tagatose 1,6-bisphosphate D-glyceraldehyde-3-phosphate-lyase (glycerone-phosphate-forming) | D-tagatose 1,6-bisphosphate ⇌ D-glyceraldehyde 3-phosphate + glycerone phosphate | intracellular | 4.1.2.40 | STBHUCCB_33560 or MetaCyc_GH9O_4053_MONOMER | -
2-dehydro-3-deoxy-D-galactonate-6-phosphate D-glyceraldehyde-3-phosphate-lyase (pyruvate-forming) | pyruvate + D-glyceraldehyde 3-phosphate ⇌ 6-phosphonato-2-dehydro-3-deoxy-D-galactate(3-) | intracellular | 4.1.2.21 | MetaCyc_GH9O_4756_MONOMER | -
ATP:2-dehydro-3-deoxy-galactonokinase | H(+) + ADP + 6-phosphonato-2-dehydro-3-deoxy-D-galactate(3-) ⇌ 2-dehydro-3-deoxy-D-galactonate + ATP | intracellular | 2.7.1.58 | MetaCyc_GH9O_4757_MONOMER | -
D-Galactonate hydro-lyase | D-galactonate ⇌ 2-dehydro-3-deoxy-D-galactonate + H2O | intracellular | 4.2.1.6 | MetaCyc_GH9O_4755_MONOMER | -
N-acetyl-D-galactosamine 6-phosphate amidohydrolase | H2O + N-acetyl-D-galactosamine 6-phosphate ⇌ acetate + D-galactosamine 6-phosphate | intracellular | 3.5.1.25 | MetaCyc_GH9O_2856_MONOMER | -